One subsystem of modelKMX_Humantransferin (edkerk/pcSecYeastSpecies), a genome-scale metabolic model of an organism or community that the file does not name: 21470 reactions and 269 genes (part 47 of 97).
The model file names no subsystems; reactions are grouped by the subsystem or pathway that their identifiers have in BiGG, VMH, KEGG or MetaCyc, so a group may be only a fragment of its pathway.

8624. r_1439_3_fwd_complex_formation
   KLMA_20592_folding [cell envelope] -> r 1439 3 fwd complex [cytoplasm]

8625. r_1439_3_rvs_complex_formation
   KLMA_20592_folding [cell envelope] -> r 1439 3 rvs complex [cytoplasm]

8626. r_1440_3_fwd_complex_formation
   KLMA_20592_folding [cell envelope] -> r 1440 3 fwd complex [cytoplasm]

8627. r_1440_3_rvs_complex_formation
   KLMA_20592_folding [cell envelope] -> r 1440 3 rvs complex [cytoplasm]

8628. r_1442_8_fwd_complex_formation
   KLMA_20592_folding [cell envelope] -> r 1442 8 fwd complex [cytoplasm]

8629. r_1442_8_rvs_complex_formation
   KLMA_20592_folding [cell envelope] -> r 1442 8 rvs complex [cytoplasm]

8630. r_1452_18_fwd_complex_formation
   KLMA_20592_folding [cell envelope] -> r 1452 18 fwd complex [cytoplasm]

8631. r_1452_18_rvs_complex_formation
   KLMA_20592_folding [cell envelope] -> r 1452 18 rvs complex [cytoplasm]

8632. r_1455_14_fwd_complex_formation
   KLMA_20592_folding [cell envelope] -> r 1455 14 fwd complex [cytoplasm]

8633. r_1455_14_rvs_complex_formation
   KLMA_20592_folding [cell envelope] -> r 1455 14 rvs complex [cytoplasm]

8634. r_1460_21_fwd_complex_formation
   KLMA_20592_folding [cell envelope] -> r 1460 21 fwd complex [cytoplasm]

8635. r_1460_21_rvs_complex_formation
   KLMA_20592_folding [cell envelope] -> r 1460 21 rvs complex [cytoplasm]

8636. r_1464_21_fwd_complex_formation
   KLMA_20592_folding [cell envelope] -> r 1464 21 fwd complex [cytoplasm]

8637. r_1464_21_rvs_complex_formation
   KLMA_20592_folding [cell envelope] -> r 1464 21 rvs complex [cytoplasm]

8638. r_1466_8_fwd_complex_formation
   KLMA_20592_folding [cell envelope] -> r 1466 8 fwd complex [cytoplasm]

8639. r_1466_8_rvs_complex_formation
   KLMA_20592_folding [cell envelope] -> r 1466 8 rvs complex [cytoplasm]

8640. r_1467_15_fwd_complex_formation
   KLMA_20592_folding [cell envelope] -> r 1467 15 fwd complex [cytoplasm]

8641. r_1467_15_rvs_complex_formation
   KLMA_20592_folding [cell envelope] -> r 1467 15 rvs complex [cytoplasm]

8642. r_1495_8_fwd_complex_formation
   KLMA_20592_folding [cell envelope] -> r 1495 8 fwd complex [cytoplasm]

8643. r_1495_8_rvs_complex_formation
   KLMA_20592_folding [cell envelope] -> r 1495 8 rvs complex [cytoplasm]

8644. KLMA_20600 Signal peptidase
   H2O [cytoplasm] + KLMA 20600 translocate 3 [cytoplasm] -> KLMA_20600 [endoplasmic reticulum] + KLMA_20600_sp [endoplasmic reticulum]

8645. KLMA_20600_ERNG_NG_OSTC_complex ER N-glycosylation
   2 Glucose(3)Mannose(9)GlucoseNAc(2)-PP-dolichol [endoplasmic reticulum] + KLMA_20600 [endoplasmic reticulum] -> 2 dolichyl phosphate[endoplasmic reticulum] + KLMA_20600_G3M9 [endoplasmic reticulum]

8646. KLMA_20600_export sp to cytosol
   KLMA_20600_sp [endoplasmic reticulum] -> KLMA 20600 sp [cytoplasm]

8647. KLMA 20600 M9 ERADM sec Sbh1p Sss1p Ssh1p Cdc48p Ubx2p Ufd1p Npl4p complex
   8 Ubiquitin for Transfer [cytoplasm] + KLMA_20600_M9_misf_G5 [endoplasmic reticulum] -> 8 Ubiquitin [cytoplasm] + KLMA 20600 M9 misf G6 [cytoplasm]

8648. KLMA 20600 M9 ERAD sec Dsk2p Rad23p Png1p Uba1p complex
   KLMA 20600 M9 misf G6 [cytoplasm] -> 4 N-acetyl-alpha-D-glucosamine 1-phosphate [cytoplasm] + 14 D-mannose [endoplasmic reticulum] + KLMA 20600 misfolding [cytoplasm]

8649. KLMA 20600 M8 GNG G4 mature GLER COPI formation Arf1p Gea1p Gea2p Rer1p Erd2p Cop1p Sec26p Sec27p Sec21p Ret2p Sec28p Ret3p
   2 H2O [cytoplasm] + 2 GTP [cytoplasm] + KLMA 20600 M8 GNG G4 mature[Golgi] [Golgi] -> 2 H+ [cytoplasm] + 2 phosphate [cytoplasm] + 2 GDP [cytoplasm] + KLMA 20600 M8 GNG G4 mature COPI G1 [cytoplasm]

8650. KLMA 20600 M8 GNG G4 mature GLER COPI uncoating and fission Rer1p Ret2p Cop1p Sec27p Sec21p Bet1p
   KLMA 20600 M8 GNG G4 mature COPI G1 [cytoplasm] -> KLMA_20600_mature [endoplasmic reticulum]

8651. Importing KLMA_20608 into mm
   KLMA 20608 peptide [cytoplasm] -> KLMA_20608_peptide [mitochondrial membrane]

8652. export KLMA_20608 subunit from mm
   KLMA_20608_subunit [mitochondrial membrane] -> KLMA 20608 subunit [cytoplasm]

8653. KLMA_20612 Signal peptidase
   H2O [cytoplasm] + KLMA 20612 translocate 3 [cytoplasm] -> KLMA_20612 [endoplasmic reticulum] + KLMA_20612_sp [endoplasmic reticulum]

8654. KLMA_20612_OG_EROG_Pmt2p_Pmt5p_Pmt1p_Pmt6p_Pmt4p_Pmt3p_complex ER O-glycosylation
   dolichyl D-mannosyl phosphate [endoplasmic reticulum] + KLMA_20612 [endoplasmic reticulum] -> dolichyl phosphate[endoplasmic reticulum] + KLMA_20612_OG_M1 [endoplasmic reticulum]

8655. KLMA_20612_OG_M1_ERNG_NG_OSTC_complex ER N-glycosylation
   2 Glucose(3)Mannose(9)GlucoseNAc(2)-PP-dolichol [endoplasmic reticulum] + KLMA_20612_OG_M1 [endoplasmic reticulum] -> 2 dolichyl phosphate[endoplasmic reticulum] + KLMA_20612_OG_M1_G3M9 [endoplasmic reticulum]

8656. KLMA_20612_export sp to cytosol
   KLMA_20612_sp [endoplasmic reticulum] -> KLMA 20612 sp [cytoplasm]

8657. KLMA_20612_OG_M1_M9_Survaliancecplx formation of misfoled protein_Yos9p_Hrd1p_Hrd3p
   8 Ubiquitin for Transfer [cytoplasm] + KLMA_20612_OG_M1_M9_misf_G5 [endoplasmic reticulum] -> 8 Ubiquitin [cytoplasm] + KLMA 20612 OG M1 M9 misf G6 [cytoplasm]

8658. KLMA 20612 OG M1 M9 ERAD sec Dsk2p Rad23p Png1p Uba1p complex
   KLMA 20612 OG M1 M9 misf G6 [cytoplasm] -> 4 N-acetyl-alpha-D-glucosamine 1-phosphate [cytoplasm] + 15 D-mannose [endoplasmic reticulum] + KLMA 20612 misfolding [cytoplasm]

8659. KLMA 20612 OG M1 M8 GNG G4 GOG G2 mature CPYI Gga1p Gga2p Arf1p Apl4p Apl2p Apm1p Aps1p Chc1p Clc1p Pep12p Vps45p Vps5p Swa2p
   4 H2O [cytoplasm] + 4 GTP [cytoplasm] + KLMA 20612 OG M1 M8 GNG G4 GOG G2 mature[Golgi] [Golgi] -> 4 H+ [cytoplasm] + 4 phosphate [cytoplasm] + 4 GDP [cytoplasm] + KLMA 20612 OG M1 M8 GNG G4 GOG G2 mature CPY G1 [vacuole]

8660. KLMA 20612 OG M1 M8 GNG G4 GOG G2 mature CPYII Vps4p Vps27p Apl6p Aps3p Apm3p Apl5p Vam3p
   ATP [cytoplasm] + H2O [cytoplasm] + KLMA 20612 OG M1 M8 GNG G4 GOG G2 mature CPY G1 [vacuole] -> H+ [cytoplasm] + ADP [cytoplasm] + phosphate [cytoplasm] + KLMA 20612 folding [vacuole]

8661. r_0120_2_fwd_complex_formation
   KLMA 20612 folding [vacuole] -> r 0120 2 fwd complex [cytoplasm]

8662. r_0120_2_rvs_complex_formation
   KLMA 20612 folding [vacuole] -> r 0120 2 rvs complex [cytoplasm]

8663. KLMA_20626 Signal peptidase
   H2O [cytoplasm] + KLMA 20626 translocate 3 [cytoplasm] -> KLMA_20626 [endoplasmic reticulum] + KLMA_20626_sp [endoplasmic reticulum]

8664. KLMA_20626_OG_EROG_Pmt2p_Pmt5p_Pmt1p_Pmt6p_Pmt4p_Pmt3p_complex ER O-glycosylation
   dolichyl D-mannosyl phosphate [endoplasmic reticulum] + KLMA_20626 [endoplasmic reticulum] -> dolichyl phosphate[endoplasmic reticulum] + KLMA_20626_OG_M1 [endoplasmic reticulum]

8665. KLMA_20626_export sp to cytosol
   KLMA_20626_sp [endoplasmic reticulum] -> KLMA 20626 sp [cytoplasm]

8666. KLMA_20626_OG_M1_Survaliancecplx formation of misfoled protein_Yos9p_Hrd1p_Hrd3p
   8 Ubiquitin for Transfer [cytoplasm] + KLMA_20626_OG_M1_misf_G5 [endoplasmic reticulum] -> 8 Ubiquitin [cytoplasm] + KLMA 20626 OG M1 misf G6 [cytoplasm]

8667. KLMA 20626 OG M1 ERAD sec Dsk2p Rad23p Png1p Uba1p complex
   KLMA 20626 OG M1 misf G6 [cytoplasm] -> D-mannose [endoplasmic reticulum] + KLMA 20626 misfolding [cytoplasm]

8668. KLMA 20626 OG M1 GOG G2 mature transportFromGolgiToOthercompartment
   KLMA 20626 OG M1 GOG G2 mature[Golgi] [Golgi] -> KLMA 20626 folding [mitochondrion]

8669. r_1223_6_complex_formation
   KLMA 20626 folding [mitochondrion] -> r 1223 6 complex [cytoplasm]

8670. r_1225_6_complex_formation
   KLMA 20626 folding [mitochondrion] -> r 1225 6 complex [cytoplasm]

8671. r_1227_6_complex_formation
   KLMA 20626 folding [mitochondrion] -> r 1227 6 complex [cytoplasm]

8672. r_1229_6_complex_formation
   KLMA 20626 folding [mitochondrion] -> r 1229 6 complex [cytoplasm]

8673. r_1231_6_complex_formation
   KLMA 20626 folding [mitochondrion] -> r 1231 6 complex [cytoplasm]

8674. r_1280_6_complex_formation
   KLMA 20626 folding [mitochondrion] -> r 1280 6 complex [cytoplasm]

8675. r_1287_6_complex_formation
   KLMA 20626 folding [mitochondrion] -> r 1287 6 complex [cytoplasm]

8676. r_1290_6_complex_formation
   KLMA 20626 folding [mitochondrion] -> r 1290 6 complex [cytoplasm]

8677. r_1300_5_complex_formation
   KLMA 20626 folding [mitochondrion] -> r 1300 5 complex [cytoplasm]

8678. r_1302_6_complex_formation
   KLMA 20626 folding [mitochondrion] -> r 1302 6 complex [cytoplasm]

8679. KLMA_20638_Post_translation_PSTA_sec_BIP_NEFS_complex
   14 ATP [cytoplasm] + 14 H2O [cytoplasm] + KLMA 20638 translocate 3 [cytoplasm] -> 14 H+ [cytoplasm] + 14 ADP [cytoplasm] + 14 phosphate [cytoplasm] + KLMA_20638 [endoplasmic reticulum]

8680. KLMA_20638_Survaliancecplx formation of misfoled protein_Yos9p_Hrd1p_Hrd3p
   8 Ubiquitin for Transfer [cytoplasm] + KLMA_20638_misf_G5 [endoplasmic reticulum] -> 8 Ubiquitin [cytoplasm] + KLMA 20638 misf G6 [cytoplasm]

8681. KLMA 20638 mature LDSV Arf1p Sec3p Sec5p Sec6p Sec8p Sec10p Sec15p Exo70p Exo84p Sec4p Chc1p Clc1p
   H2O [cytoplasm] + GTP [cytoplasm] + KLMA 20638 mature[Golgi] [Golgi] -> H+ [cytoplasm] + phosphate [cytoplasm] + GDP [cytoplasm] + KLMA_20638_folding [cell envelope]

8682. r_1321_18_fwd_complex_formation
   KLMA_20638_folding [cell envelope] -> r 1321 18 fwd complex [cytoplasm]

8683. r_1321_18_rvs_complex_formation
   KLMA_20638_folding [cell envelope] -> r 1321 18 rvs complex [cytoplasm]

8684. r_1323_18_fwd_complex_formation
   KLMA_20638_folding [cell envelope] -> r 1323 18 fwd complex [cytoplasm]

8685. r_1323_18_rvs_complex_formation
   KLMA_20638_folding [cell envelope] -> r 1323 18 rvs complex [cytoplasm]

8686. r_1324_18_fwd_complex_formation
   KLMA_20638_folding [cell envelope] -> r 1324 18 fwd complex [cytoplasm]

8687. r_1324_18_rvs_complex_formation
   KLMA_20638_folding [cell envelope] -> r 1324 18 rvs complex [cytoplasm]

8688. r_1326_11_fwd_complex_formation
   KLMA_20638_folding [cell envelope] -> r 1326 11 fwd complex [cytoplasm]

8689. r_1326_11_rvs_complex_formation
   KLMA_20638_folding [cell envelope] -> r 1326 11 rvs complex [cytoplasm]

8690. r_1331_18_fwd_complex_formation
   KLMA_20638_folding [cell envelope] -> r 1331 18 fwd complex [cytoplasm]

8691. r_1331_18_rvs_complex_formation
   KLMA_20638_folding [cell envelope] -> r 1331 18 rvs complex [cytoplasm]

8692. r_1334_18_fwd_complex_formation
   KLMA_20638_folding [cell envelope] -> r 1334 18 fwd complex [cytoplasm]

8693. r_1334_18_rvs_complex_formation
   KLMA_20638_folding [cell envelope] -> r 1334 18 rvs complex [cytoplasm]

8694. r_1335_18_fwd_complex_formation
   KLMA_20638_folding [cell envelope] -> r 1335 18 fwd complex [cytoplasm]

8695. r_1335_18_rvs_complex_formation
   KLMA_20638_folding [cell envelope] -> r 1335 18 rvs complex [cytoplasm]

8696. r_1336_18_fwd_complex_formation
   KLMA_20638_folding [cell envelope] -> r 1336 18 fwd complex [cytoplasm]

8697. r_1336_18_rvs_complex_formation
   KLMA_20638_folding [cell envelope] -> r 1336 18 rvs complex [cytoplasm]

8698. r_1337_18_fwd_complex_formation
   KLMA_20638_folding [cell envelope] -> r 1337 18 fwd complex [cytoplasm]

8699. r_1337_18_rvs_complex_formation
   KLMA_20638_folding [cell envelope] -> r 1337 18 rvs complex [cytoplasm]

8700. r_1338_18_fwd_complex_formation
   KLMA_20638_folding [cell envelope] -> r 1338 18 fwd complex [cytoplasm]

8701. r_1338_18_rvs_complex_formation
   KLMA_20638_folding [cell envelope] -> r 1338 18 rvs complex [cytoplasm]

8702. r_1339_18_fwd_complex_formation
   KLMA_20638_folding [cell envelope] -> r 1339 18 fwd complex [cytoplasm]

8703. r_1339_18_rvs_complex_formation
   KLMA_20638_folding [cell envelope] -> r 1339 18 rvs complex [cytoplasm]

8704. r_1343_18_fwd_complex_formation
   KLMA_20638_folding [cell envelope] -> r 1343 18 fwd complex [cytoplasm]

8705. r_1343_18_rvs_complex_formation
   KLMA_20638_folding [cell envelope] -> r 1343 18 rvs complex [cytoplasm]

8706. r_1344_18_fwd_complex_formation
   KLMA_20638_folding [cell envelope] -> r 1344 18 fwd complex [cytoplasm]

8707. r_1344_18_rvs_complex_formation
   KLMA_20638_folding [cell envelope] -> r 1344 18 rvs complex [cytoplasm]

8708. r_1350_18_fwd_complex_formation
   KLMA_20638_folding [cell envelope] -> r 1350 18 fwd complex [cytoplasm]

8709. r_1350_18_rvs_complex_formation
   KLMA_20638_folding [cell envelope] -> r 1350 18 rvs complex [cytoplasm]

8710. r_1355_18_fwd_complex_formation
   KLMA_20638_folding [cell envelope] -> r 1355 18 fwd complex [cytoplasm]

8711. r_1355_18_rvs_complex_formation
   KLMA_20638_folding [cell envelope] -> r 1355 18 rvs complex [cytoplasm]

8712. r_1380_16_fwd_complex_formation
   KLMA_20638_folding [cell envelope] -> r 1380 16 fwd complex [cytoplasm]

8713. r_1380_16_rvs_complex_formation
   KLMA_20638_folding [cell envelope] -> r 1380 16 rvs complex [cytoplasm]

8714. r_1381_16_fwd_complex_formation
   KLMA_20638_folding [cell envelope] -> r 1381 16 fwd complex [cytoplasm]

8715. r_1381_16_rvs_complex_formation
   KLMA_20638_folding [cell envelope] -> r 1381 16 rvs complex [cytoplasm]

8716. r_1382_19_fwd_complex_formation
   KLMA_20638_folding [cell envelope] -> r 1382 19 fwd complex [cytoplasm]

8717. r_1382_19_rvs_complex_formation
   KLMA_20638_folding [cell envelope] -> r 1382 19 rvs complex [cytoplasm]

8718. r_1390_18_fwd_complex_formation
   KLMA_20638_folding [cell envelope] -> r 1390 18 fwd complex [cytoplasm]

8719. r_1390_18_rvs_complex_formation
   KLMA_20638_folding [cell envelope] -> r 1390 18 rvs complex [cytoplasm]

8720. r_1392_12_fwd_complex_formation
   KLMA_20638_folding [cell envelope] -> r 1392 12 fwd complex [cytoplasm]

8721. r_1392_12_rvs_complex_formation
   KLMA_20638_folding [cell envelope] -> r 1392 12 rvs complex [cytoplasm]

8722. r_1395_11_fwd_complex_formation
   KLMA_20638_folding [cell envelope] -> r 1395 11 fwd complex [cytoplasm]

8723. r_1395_11_rvs_complex_formation
   KLMA_20638_folding [cell envelope] -> r 1395 11 rvs complex [cytoplasm]

8724. r_1398_18_fwd_complex_formation
   KLMA_20638_folding [cell envelope] -> r 1398 18 fwd complex [cytoplasm]

8725. r_1398_18_rvs_complex_formation
   KLMA_20638_folding [cell envelope] -> r 1398 18 rvs complex [cytoplasm]

8726. r_1562_18_fwd_complex_formation
   KLMA_20638_folding [cell envelope] -> r 1562 18 fwd complex [cytoplasm]

8727. r_1562_18_rvs_complex_formation
   KLMA_20638_folding [cell envelope] -> r 1562 18 rvs complex [cytoplasm]

8728. r_1568_18_fwd_complex_formation
   KLMA_20638_folding [cell envelope] -> r 1568 18 fwd complex [cytoplasm]

8729. r_1568_18_rvs_complex_formation
   KLMA_20638_folding [cell envelope] -> r 1568 18 rvs complex [cytoplasm]

8730. r_1569_18_fwd_complex_formation
   KLMA_20638_folding [cell envelope] -> r 1569 18 fwd complex [cytoplasm]

8731. r_1569_18_rvs_complex_formation
   KLMA_20638_folding [cell envelope] -> r 1569 18 rvs complex [cytoplasm]

8732. KLMA_20644 Signal peptidase
   H2O [cytoplasm] + KLMA 20644 translocate 3 [cytoplasm] -> KLMA_20644 [endoplasmic reticulum] + KLMA_20644_sp [endoplasmic reticulum]

8733. KLMA_20644_ERNG_NG_OSTC_complex ER N-glycosylation
   8 Glucose(3)Mannose(9)GlucoseNAc(2)-PP-dolichol [endoplasmic reticulum] + KLMA_20644 [endoplasmic reticulum] -> 8 dolichyl phosphate[endoplasmic reticulum] + KLMA_20644_G3M9 [endoplasmic reticulum]

8734. KLMA_20644_export sp to cytosol
   KLMA_20644_sp [endoplasmic reticulum] -> KLMA 20644 sp [cytoplasm]

8735. KLMA_20644_M9_Survaliancecplx formation of misfoled protein_Yos9p_Hrd1p_Hrd3p
   8 Ubiquitin for Transfer [cytoplasm] + KLMA_20644_M9_misf_G5 [endoplasmic reticulum] -> 8 Ubiquitin [cytoplasm] + KLMA 20644 M9 misf G6 [cytoplasm]

8736. KLMA 20644 M9 ERAD sec Dsk2p Rad23p Png1p Uba1p complex
   KLMA 20644 M9 misf G6 [cytoplasm] -> 16 N-acetyl-alpha-D-glucosamine 1-phosphate [cytoplasm] + 56 D-mannose [endoplasmic reticulum] + KLMA 20644 misfolding [cytoplasm]

8737. KLMA 20644 M8 GNG G4 mature LDSV Arf1p Sec3p Sec5p Sec6p Sec8p Sec10p Sec15p Exo70p Exo84p Sec4p Chc1p Clc1p
   H2O [cytoplasm] + GTP [cytoplasm] + KLMA 20644 M8 GNG G4 mature[Golgi] [Golgi] -> H+ [cytoplasm] + phosphate [cytoplasm] + GDP [cytoplasm] + KLMA_20644_folding [cell envelope]

8738. r_1222_1_complex_formation
   KLMA_20644_folding [cell envelope] -> r 1222 1 complex [cytoplasm]

8739. r_1232_1_complex_formation
   KLMA_20644_folding [cell envelope] -> r 1232 1 complex [cytoplasm]

8740. r_1234_1_complex_formation
   KLMA_20644_folding [cell envelope] -> r 1234 1 complex [cytoplasm]

8741. r_1236_1_complex_formation
   KLMA_20644_folding [cell envelope] -> r 1236 1 complex [cytoplasm]

8742. r_1240_1_complex_formation
   KLMA_20644_folding [cell envelope] -> r 1240 1 complex [cytoplasm]

8743. r_1248_3_complex_formation
   KLMA_20644_folding [cell envelope] -> r 1248 3 complex [cytoplasm]

8744. r_1260_3_complex_formation
   KLMA_20644_folding [cell envelope] -> r 1260 3 complex [cytoplasm]

8745. r_1276_1_complex_formation
   KLMA_20644_folding [cell envelope] -> r 1276 1 complex [cytoplasm]

8746. r_1277_1_complex_formation
   KLMA_20644_folding [cell envelope] -> r 1277 1 complex [cytoplasm]

8747. r_1278_1_complex_formation
   KLMA_20644_folding [cell envelope] -> r 1278 1 complex [cytoplasm]

8748. r_1288_1_complex_formation
   KLMA_20644_folding [cell envelope] -> r 1288 1 complex [cytoplasm]

8749. r_1307_1_complex_formation
   KLMA_20644_folding [cell envelope] -> r 1307 1 complex [cytoplasm]

8750. r_1308_1_complex_formation
   KLMA_20644_folding [cell envelope] -> r 1308 1 complex [cytoplasm]

8751. KLMA_20657 Signal peptidase
   H2O [cytoplasm] + KLMA 20657 translocate 3 [cytoplasm] -> KLMA_20657 [endoplasmic reticulum] + KLMA_20657_sp [endoplasmic reticulum]

8752. KLMA_20657_OG_EROG_Pmt2p_Pmt5p_Pmt1p_Pmt6p_Pmt4p_Pmt3p_complex ER O-glycosylation
   dolichyl D-mannosyl phosphate [endoplasmic reticulum] + KLMA_20657 [endoplasmic reticulum] -> dolichyl phosphate[endoplasmic reticulum] + KLMA_20657_OG_M1 [endoplasmic reticulum]

8753. KLMA_20657_OG_M1_ERNG_NG_OSTC_complex ER N-glycosylation
   Glucose(3)Mannose(9)GlucoseNAc(2)-PP-dolichol [endoplasmic reticulum] + KLMA_20657_OG_M1 [endoplasmic reticulum] -> dolichyl phosphate[endoplasmic reticulum] + KLMA_20657_OG_M1_G3M9 [endoplasmic reticulum]

8754. KLMA_20657_export sp to cytosol
   KLMA_20657_sp [endoplasmic reticulum] -> KLMA 20657 sp [cytoplasm]

8755. KLMA 20657 OG M1 M9 ERADM sec Sbh1p Sss1p Ssh1p Cdc48p Ubx2p Ufd1p Npl4p complex
   8 Ubiquitin for Transfer [cytoplasm] + KLMA_20657_OG_M1_M9_misf_G5 [endoplasmic reticulum] -> 8 Ubiquitin [cytoplasm] + KLMA 20657 OG M1 M9 misf G6 [cytoplasm]

8756. KLMA 20657 OG M1 M9 ERAD sec Dsk2p Rad23p Png1p Uba1p complex
   KLMA 20657 OG M1 M9 misf G6 [cytoplasm] -> 2 N-acetyl-alpha-D-glucosamine 1-phosphate [cytoplasm] + 8 D-mannose [endoplasmic reticulum] + KLMA 20657 misfolding [cytoplasm]

8757. KLMA 20657 OG M1 M8 GNG G4 GOG G2 mature GLER COPI formation Arf1p Gea1p Gea2p Rer1p Erd2p Cop1p Sec26p Sec27p Sec21p Ret2p Sec28p Ret3p
   2 H2O [cytoplasm] + 2 GTP [cytoplasm] + KLMA 20657 OG M1 M8 GNG G4 GOG G2 mature[Golgi] [Golgi] -> 2 H+ [cytoplasm] + 2 phosphate [cytoplasm] + 2 GDP [cytoplasm] + KLMA 20657 OG M1 M8 GNG G4 GOG G2 mature COPI G1 [cytoplasm]

8758. KLMA 20657 OG M1 M8 GNG G4 GOG G2 mature GLER COPI uncoating and fission Rer1p Ret2p Cop1p Sec27p Sec21p Bet1p
   KLMA 20657 OG M1 M8 GNG G4 GOG G2 mature COPI G1 [cytoplasm] -> KLMA_20657_mature [endoplasmic reticulum]

8759. KLMA_20657_OG_M1_M8_GNG_G4_GOG_G2_mature_GLER3_final demand
   KLMA_20657_mature [endoplasmic reticulum] -> KLMA_20657_folding [endoplasmic reticulum membrane]

8760. r_0908_1_fwd_complex_formation
   KLMA_20657_folding [endoplasmic reticulum membrane] -> r 0908 1 fwd complex [cytoplasm]

8761. r_0908_1_rvs_complex_formation
   KLMA_20657_folding [endoplasmic reticulum membrane] -> r 0908 1 rvs complex [cytoplasm]

8762. Importing KLMA_20673 into n
   KLMA 20673 peptide [cytoplasm] -> KLMA 20673 peptide [nucleus]

8763. export KLMA_20673 subunit from n
   KLMA 20673 subunit [nucleus] -> KLMA 20673 subunit [cytoplasm]

8764. Importing KLMA_20681 into vm
   KLMA 20681 peptide [cytoplasm] -> KLMA_20681_peptide [vacuolar membrane]

8765. export KLMA_20681 subunit from vm
   KLMA_20681_subunit [vacuolar membrane] -> KLMA 20681 subunit [cytoplasm]

8766. KLMA_20687 Signal peptidase
   H2O [cytoplasm] + KLMA 20687 translocate 3 [cytoplasm] -> KLMA_20687 [endoplasmic reticulum] + KLMA_20687_sp [endoplasmic reticulum]

8767. KLMA_20687_OG_EROG_Pmt2p_Pmt5p_Pmt1p_Pmt6p_Pmt4p_Pmt3p_complex ER O-glycosylation
   dolichyl D-mannosyl phosphate [endoplasmic reticulum] + KLMA_20687 [endoplasmic reticulum] -> dolichyl phosphate[endoplasmic reticulum] + KLMA_20687_OG_M1 [endoplasmic reticulum]

8768. KLMA_20687_OG_M1_ERNG_NG_OSTC_complex ER N-glycosylation
   2 Glucose(3)Mannose(9)GlucoseNAc(2)-PP-dolichol [endoplasmic reticulum] + KLMA_20687_OG_M1 [endoplasmic reticulum] -> 2 dolichyl phosphate[endoplasmic reticulum] + KLMA_20687_OG_M1_G3M9 [endoplasmic reticulum]

8769. KLMA_20687_export sp to cytosol
   KLMA_20687_sp [endoplasmic reticulum] -> KLMA 20687 sp [cytoplasm]

8770. KLMA 20687 OG M1 M9 ERADM sec Sbh1p Sss1p Ssh1p Cdc48p Ubx2p Ufd1p Npl4p complex
   8 Ubiquitin for Transfer [cytoplasm] + KLMA_20687_OG_M1_M9_misf_G5 [endoplasmic reticulum] -> 8 Ubiquitin [cytoplasm] + KLMA 20687 OG M1 M9 misf G6 [cytoplasm]

8771. KLMA 20687 OG M1 M9 ERAD sec Dsk2p Rad23p Png1p Uba1p complex
   KLMA 20687 OG M1 M9 misf G6 [cytoplasm] -> 4 N-acetyl-alpha-D-glucosamine 1-phosphate [cytoplasm] + 15 D-mannose [endoplasmic reticulum] + KLMA 20687 misfolding [cytoplasm]

8772. KLMA 20687 OG M1 M8 GNG G4 GOG G2 mature GLER COPI formation Arf1p Gea1p Gea2p Rer1p Erd2p Cop1p Sec26p Sec27p Sec21p Ret2p Sec28p Ret3p
   2 H2O [cytoplasm] + 2 GTP [cytoplasm] + KLMA 20687 OG M1 M8 GNG G4 GOG G2 mature[Golgi] [Golgi] -> 2 H+ [cytoplasm] + 2 phosphate [cytoplasm] + 2 GDP [cytoplasm] + KLMA 20687 OG M1 M8 GNG G4 GOG G2 mature COPI G1 [cytoplasm]

8773. KLMA 20687 OG M1 M8 GNG G4 GOG G2 mature GLER COPI uncoating and fission Rer1p Ret2p Cop1p Sec27p Sec21p Bet1p
   KLMA 20687 OG M1 M8 GNG G4 GOG G2 mature COPI G1 [cytoplasm] -> KLMA_20687_mature [endoplasmic reticulum]

8774. KLMA_20687_OG_M1_M8_GNG_G4_GOG_G2_mature_GLER3_final demand
   KLMA_20687_mature [endoplasmic reticulum] -> KLMA_20687_folding [endoplasmic reticulum membrane]

8775. r_0921_1_complex_formation
   KLMA_20687_folding [endoplasmic reticulum membrane] -> r 0921 1 complex [cytoplasm]

8776. KLMA_20690_Post_translation_PSTB_sec_Get1_Get2_complex
   KLMA 20690 translocate 2 [cytoplasm] -> KLMA_20690 [endoplasmic reticulum]

8777. KLMA_20690_GPI_G6_OG_M1_M9_Survaliancecplx formation of misfoled protein_Yos9p_Hrd1p_Hrd3p
   8 Ubiquitin for Transfer [cytoplasm] + KLMA_20690_GPI_G6_OG_M1_M9_misf_G5 [endoplasmic reticulum] -> 8 Ubiquitin [cytoplasm] + KLMA 20690 GPI G6 OG M1 M9 misf G6 [cytoplasm]

8778. KLMA 20690 GPI G6 OG M1 M9 ERAD sec Dsk2p Rad23p Png1p Uba1p complex
   KLMA 20690 GPI G6 OG M1 M9 misf G6 [cytoplasm] -> 14 N-acetyl-alpha-D-glucosamine 1-phosphate [cytoplasm] + 51 D-mannose [endoplasmic reticulum] + KLMA 20690 misfolding [cytoplasm]

8779. KLMA 20690 GPI G6 OG M1 M8 GNG G4 GOG G2 mature LDSV Arf1p Sec3p Sec5p Sec6p Sec8p Sec10p Sec15p Exo70p Exo84p Sec4p Chc1p Clc1p
   H2O [cytoplasm] + GTP [cytoplasm] + KLMA 20690 GPI G6 OG M1 M8 GNG G4 GOG G2 mature[Golgi] [Golgi] -> H+ [cytoplasm] + phosphate [cytoplasm] + GDP [cytoplasm] + KLMA_20690_folding [cell envelope]

8780. r_1353_3_complex_formation
   KLMA_20690_folding [cell envelope] -> r 1353 3 complex [cytoplasm]

8781. KLMA_20691 Signal peptidase
   H2O [cytoplasm] + KLMA 20691 translocate 3 [cytoplasm] -> KLMA_20691 [endoplasmic reticulum] + KLMA_20691_sp [endoplasmic reticulum]

8782. KLMA_20691_ERNG_NG_OSTC_complex ER N-glycosylation
   2 Glucose(3)Mannose(9)GlucoseNAc(2)-PP-dolichol [endoplasmic reticulum] + KLMA_20691 [endoplasmic reticulum] -> 2 dolichyl phosphate[endoplasmic reticulum] + KLMA_20691_G3M9 [endoplasmic reticulum]

8783. KLMA_20691_export sp to cytosol
   KLMA_20691_sp [endoplasmic reticulum] -> KLMA 20691 sp [cytoplasm]

8784. KLMA 20691 M9 ERADM sec Sbh1p Sss1p Ssh1p Cdc48p Ubx2p Ufd1p Npl4p complex
   8 Ubiquitin for Transfer [cytoplasm] + KLMA_20691_M9_misf_G5 [endoplasmic reticulum] -> 8 Ubiquitin [cytoplasm] + KLMA 20691 M9 misf G6 [cytoplasm]

8785. KLMA 20691 M9 ERAD sec Dsk2p Rad23p Png1p Uba1p complex
   KLMA 20691 M9 misf G6 [cytoplasm] -> 4 N-acetyl-alpha-D-glucosamine 1-phosphate [cytoplasm] + 14 D-mannose [endoplasmic reticulum] + KLMA 20691 misfolding [cytoplasm]

8786. KLMA 20691 M8 GNG G4 mature GLER COPI formation Arf1p Gea1p Gea2p Rer1p Erd2p Cop1p Sec26p Sec27p Sec21p Ret2p Sec28p Ret3p
   2 H2O [cytoplasm] + 2 GTP [cytoplasm] + KLMA 20691 M8 GNG G4 mature[Golgi] [Golgi] -> 2 H+ [cytoplasm] + 2 phosphate [cytoplasm] + 2 GDP [cytoplasm] + KLMA 20691 M8 GNG G4 mature COPI G1 [cytoplasm]

8787. KLMA 20691 M8 GNG G4 mature GLER COPI uncoating and fission Rer1p Ret2p Cop1p Sec27p Sec21p Bet1p
   KLMA 20691 M8 GNG G4 mature COPI G1 [cytoplasm] -> KLMA_20691_mature [endoplasmic reticulum]

8788. KLMA_20722_Post_translation_PSTA_sec_BIP_NEFS_complex
   11 ATP [cytoplasm] + 11 H2O [cytoplasm] + KLMA 20722 translocate 3 [cytoplasm] -> 11 H+ [cytoplasm] + 11 ADP [cytoplasm] + 11 phosphate [cytoplasm] + KLMA_20722 [endoplasmic reticulum]

8789. KLMA_20722_ERADM_sec_Sbh1p_Sss1p_Ssh1p_Cdc48p_Ubx2p_Ufd1p_Npl4p_complex
   8 Ubiquitin for Transfer [cytoplasm] + KLMA_20722_misf_G5 [endoplasmic reticulum] -> 8 Ubiquitin [cytoplasm] + KLMA 20722 misf G6 [cytoplasm]

8790. KLMA 20722 mature GLER COPI formation Arf1p Gea1p Gea2p Rer1p Erd2p Cop1p Sec26p Sec27p Sec21p Ret2p Sec28p Ret3p
   2 H2O [cytoplasm] + 2 GTP [cytoplasm] + KLMA 20722 mature[Golgi] [Golgi] -> 2 H+ [cytoplasm] + 2 phosphate [cytoplasm] + 2 GDP [cytoplasm] + KLMA 20722 mature COPI G1 [cytoplasm]

8791. KLMA 20722 mature GLER COPI uncoating and fission Rer1p Ret2p Cop1p Sec27p Sec21p Bet1p
   KLMA 20722 mature COPI G1 [cytoplasm] -> KLMA_20722_mature [endoplasmic reticulum]

8792. KLMA_20731 Signal peptidase
   H2O [cytoplasm] + KLMA 20731 translocate 3 [cytoplasm] -> KLMA_20731 [endoplasmic reticulum] + KLMA_20731_sp [endoplasmic reticulum]

8793. KLMA_20731_OG_EROG_Pmt2p_Pmt5p_Pmt1p_Pmt6p_Pmt4p_Pmt3p_complex ER O-glycosylation
   dolichyl D-mannosyl phosphate [endoplasmic reticulum] + KLMA_20731 [endoplasmic reticulum] -> dolichyl phosphate[endoplasmic reticulum] + KLMA_20731_OG_M1 [endoplasmic reticulum]

8794. KLMA_20731_export sp to cytosol
   KLMA_20731_sp [endoplasmic reticulum] -> KLMA 20731 sp [cytoplasm]

8795. KLMA_20731_OG_M1_Survaliancecplx formation of misfoled protein_Yos9p_Hrd1p_Hrd3p
   8 Ubiquitin for Transfer [cytoplasm] + KLMA_20731_OG_M1_misf_G5 [endoplasmic reticulum] -> 8 Ubiquitin [cytoplasm] + KLMA 20731 OG M1 misf G6 [cytoplasm]

8796. KLMA 20731 OG M1 ERAD sec Dsk2p Rad23p Png1p Uba1p complex
   KLMA 20731 OG M1 misf G6 [cytoplasm] -> D-mannose [endoplasmic reticulum] + KLMA 20731 misfolding [cytoplasm]

8797. KLMA 20731 OG M1 GOG G2 mature LDSV Arf1p Sec3p Sec5p Sec6p Sec8p Sec10p Sec15p Exo70p Exo84p Sec4p Chc1p Clc1p
   H2O [cytoplasm] + GTP [cytoplasm] + KLMA 20731 OG M1 GOG G2 mature[Golgi] [Golgi] -> H+ [cytoplasm] + phosphate [cytoplasm] + GDP [cytoplasm] + KLMA_20731_folding [cell envelope]

8798. r_1223_17_complex_formation
   KLMA_20731_folding [cell envelope] -> r 1223 17 complex [cytoplasm]

8799. r_1225_17_complex_formation
   KLMA_20731_folding [cell envelope] -> r 1225 17 complex [cytoplasm]

8800. r_1227_16_complex_formation
   KLMA_20731_folding [cell envelope] -> r 1227 16 complex [cytoplasm]

8801. r_1229_16_complex_formation
   KLMA_20731_folding [cell envelope] -> r 1229 16 complex [cytoplasm]

8802. r_1231_16_complex_formation
   KLMA_20731_folding [cell envelope] -> r 1231 16 complex [cytoplasm]

8803. r_1280_16_complex_formation
   KLMA_20731_folding [cell envelope] -> r 1280 16 complex [cytoplasm]

8804. r_1287_16_complex_formation
   KLMA_20731_folding [cell envelope] -> r 1287 16 complex [cytoplasm]

8805. r_1290_16_complex_formation
   KLMA_20731_folding [cell envelope] -> r 1290 16 complex [cytoplasm]

8806. r_1300_15_complex_formation
   KLMA_20731_folding [cell envelope] -> r 1300 15 complex [cytoplasm]

8807. r_1302_16_complex_formation
   KLMA_20731_folding [cell envelope] -> r 1302 16 complex [cytoplasm]

8808. KLMA_20751_Post_translation_PSTA_sec_BIP_NEFS_complex
   13 ATP [cytoplasm] + 13 H2O [cytoplasm] + KLMA 20751 translocate 3 [cytoplasm] -> 13 H+ [cytoplasm] + 13 ADP [cytoplasm] + 13 phosphate [cytoplasm] + KLMA_20751 [endoplasmic reticulum]

8809. KLMA_20751_ERNG_NG_OSTC_complex ER N-glycosylation
   6 Glucose(3)Mannose(9)GlucoseNAc(2)-PP-dolichol [endoplasmic reticulum] + KLMA_20751 [endoplasmic reticulum] -> 6 dolichyl phosphate[endoplasmic reticulum] + KLMA_20751_G3M9 [endoplasmic reticulum]

8810. KLMA_20751_M9_Survaliancecplx formation of misfoled protein_Yos9p_Hrd1p_Hrd3p
   8 Ubiquitin for Transfer [cytoplasm] + KLMA_20751_M9_misf_G5 [endoplasmic reticulum] -> 8 Ubiquitin [cytoplasm] + KLMA 20751 M9 misf G6 [cytoplasm]

8811. KLMA 20751 M9 ERAD sec Dsk2p Rad23p Png1p Uba1p complex
   KLMA 20751 M9 misf G6 [cytoplasm] -> 12 N-acetyl-alpha-D-glucosamine 1-phosphate [cytoplasm] + 42 D-mannose [endoplasmic reticulum] + KLMA 20751 misfolding [cytoplasm]

8812. KLMA 20751 M8 GNG G4 mature transportFromGolgiToOthercompartment
   KLMA 20751 M8 GNG G4 mature[Golgi] [Golgi] -> KLMA_20751_folding [mitochondrial membrane]

8813. r_0373_1_complex_formation
   KLMA_20751_folding [mitochondrial membrane] -> r 0373 1 complex [cytoplasm]

8814. r_0374_1_complex_formation
   KLMA_20751_folding [mitochondrial membrane] -> r 0374 1 complex [cytoplasm]

8815. KLMA_20766 Signal peptidase
   H2O [cytoplasm] + KLMA 20766 translocate 3 [cytoplasm] -> KLMA_20766 [endoplasmic reticulum] + KLMA_20766_sp [endoplasmic reticulum]

8816. KLMA_20766_ERNG_NG_OSTC_complex ER N-glycosylation
   3 Glucose(3)Mannose(9)GlucoseNAc(2)-PP-dolichol [endoplasmic reticulum] + KLMA_20766 [endoplasmic reticulum] -> 3 dolichyl phosphate[endoplasmic reticulum] + KLMA_20766_G3M9 [endoplasmic reticulum]

8817. KLMA_20766_export sp to cytosol
   KLMA_20766_sp [endoplasmic reticulum] -> KLMA 20766 sp [cytoplasm]

8818. KLMA_20766_M9_Survaliancecplx formation of misfoled protein_Yos9p_Hrd1p_Hrd3p
   8 Ubiquitin for Transfer [cytoplasm] + KLMA_20766_M9_misf_G5 [endoplasmic reticulum] -> 8 Ubiquitin [cytoplasm] + KLMA 20766 M9 misf G6 [cytoplasm]

8819. KLMA 20766 M9 ERAD sec Dsk2p Rad23p Png1p Uba1p complex
   KLMA 20766 M9 misf G6 [cytoplasm] -> 6 N-acetyl-alpha-D-glucosamine 1-phosphate [cytoplasm] + 21 D-mannose [endoplasmic reticulum] + KLMA 20766 misfolding [cytoplasm]

8820. KLMA 20766 M8 GNG G4 mature LDSV Arf1p Sec3p Sec5p Sec6p Sec8p Sec10p Sec15p Exo70p Exo84p Sec4p Chc1p Clc1p
   H2O [cytoplasm] + GTP [cytoplasm] + KLMA 20766 M8 GNG G4 mature[Golgi] [Golgi] -> H+ [cytoplasm] + phosphate [cytoplasm] + GDP [cytoplasm] + KLMA_20766_folding [cell envelope]

8821. r_1352_1_fwd_complex_formation
   KLMA_20766_folding [cell envelope] -> r 1352 1 fwd complex [cytoplasm]

8822. r_1352_1_rvs_complex_formation
   KLMA_20766_folding [cell envelope] -> r 1352 1 rvs complex [cytoplasm]

8823. r_1563_6_fwd_complex_formation
   KLMA_20766_folding [cell envelope] -> r 1563 6 fwd complex [cytoplasm]

8824. r_1563_6_rvs_complex_formation
   KLMA_20766_folding [cell envelope] -> r 1563 6 rvs complex [cytoplasm]

8825. Importing KLMA_20774 into p
   KLMA 20774 peptide [cytoplasm] -> KLMA 20774 peptide [peroxisome]

8826. export KLMA_20774 subunit from p
   KLMA 20774 subunit [peroxisome] -> KLMA 20774 subunit [cytoplasm]

8827. KLMA_20779 Signal peptidase
   H2O [cytoplasm] + KLMA 20779 translocate 3 [cytoplasm] -> KLMA_20779 [endoplasmic reticulum] + KLMA_20779_sp [endoplasmic reticulum]

8828. KLMA_20779_OG_EROG_Pmt2p_Pmt5p_Pmt1p_Pmt6p_Pmt4p_Pmt3p_complex ER O-glycosylation
   2 dolichyl D-mannosyl phosphate [endoplasmic reticulum] + KLMA_20779 [endoplasmic reticulum] -> 2 dolichyl phosphate[endoplasmic reticulum] + KLMA_20779_OG_M1 [endoplasmic reticulum]

8829. KLMA_20779_OG_M1_ERNG_NG_OSTC_complex ER N-glycosylation
   2 Glucose(3)Mannose(9)GlucoseNAc(2)-PP-dolichol [endoplasmic reticulum] + KLMA_20779_OG_M1 [endoplasmic reticulum] -> 2 dolichyl phosphate[endoplasmic reticulum] + KLMA_20779_OG_M1_G3M9 [endoplasmic reticulum]

8830. KLMA_20779_export sp to cytosol
   KLMA_20779_sp [endoplasmic reticulum] -> KLMA 20779 sp [cytoplasm]

8831. KLMA_20779_OG_M1_M9_Survaliancecplx formation of misfoled protein_Yos9p_Hrd1p_Hrd3p
   8 Ubiquitin for Transfer [cytoplasm] + KLMA_20779_OG_M1_M9_misf_G5 [endoplasmic reticulum] -> 8 Ubiquitin [cytoplasm] + KLMA 20779 OG M1 M9 misf G6 [cytoplasm]

8832. KLMA 20779 OG M1 M9 ERAD sec Dsk2p Rad23p Png1p Uba1p complex
   KLMA 20779 OG M1 M9 misf G6 [cytoplasm] -> 4 N-acetyl-alpha-D-glucosamine 1-phosphate [cytoplasm] + 16 D-mannose [endoplasmic reticulum] + KLMA 20779 misfolding [cytoplasm]

8833. KLMA 20779 OG M1 M8 GNG G4 GOG G2 mature transportFromGolgiToOthercompartment
   KLMA 20779 OG M1 M8 GNG G4 GOG G2 mature[Golgi] [Golgi] -> KLMA 20779 folding [cytoplasm]

8834. KLMA_20795 Signal peptidase
   H2O [cytoplasm] + KLMA 20795 translocate 3 [cytoplasm] -> KLMA_20795 [endoplasmic reticulum] + KLMA_20795_sp [endoplasmic reticulum]

8835. KLMA_20795_export sp to cytosol
   KLMA_20795_sp [endoplasmic reticulum] -> KLMA 20795 sp [cytoplasm]

8836. KLMA_20795_Survaliancecplx formation of misfoled protein_Yos9p_Hrd1p_Hrd3p
   8 Ubiquitin for Transfer [cytoplasm] + KLMA_20795_misf_G5 [endoplasmic reticulum] -> 8 Ubiquitin [cytoplasm] + KLMA 20795 misf G6 [cytoplasm]

8837. KLMA 20795 mature LDSV Arf1p Sec3p Sec5p Sec6p Sec8p Sec10p Sec15p Exo70p Exo84p Sec4p Chc1p Clc1p
   H2O [cytoplasm] + GTP [cytoplasm] + KLMA 20795 mature[Golgi] [Golgi] -> H+ [cytoplasm] + phosphate [cytoplasm] + GDP [cytoplasm] + KLMA_20795_folding [cell envelope]

8838. r_1311_2_fwd_complex_formation
   KLMA_20795_folding [cell envelope] -> r 1311 2 fwd complex [cytoplasm]

8839. r_1311_2_rvs_complex_formation
   KLMA_20795_folding [cell envelope] -> r 1311 2 rvs complex [cytoplasm]

8840. r_1312_2_fwd_complex_formation
   KLMA_20795_folding [cell envelope] -> r 1312 2 fwd complex [cytoplasm]

8841. r_1312_2_rvs_complex_formation
   KLMA_20795_folding [cell envelope] -> r 1312 2 rvs complex [cytoplasm]

8842. r_1313_2_fwd_complex_formation
   KLMA_20795_folding [cell envelope] -> r 1313 2 fwd complex [cytoplasm]

8843. r_1313_2_rvs_complex_formation
   KLMA_20795_folding [cell envelope] -> r 1313 2 rvs complex [cytoplasm]

8844. r_1315_2_fwd_complex_formation
   KLMA_20795_folding [cell envelope] -> r 1315 2 fwd complex [cytoplasm]

8845. r_1315_2_rvs_complex_formation
   KLMA_20795_folding [cell envelope] -> r 1315 2 rvs complex [cytoplasm]

8846. r_1316_2_fwd_complex_formation
   KLMA_20795_folding [cell envelope] -> r 1316 2 fwd complex [cytoplasm]

8847. r_1316_2_rvs_complex_formation
   KLMA_20795_folding [cell envelope] -> r 1316 2 rvs complex [cytoplasm]

8848. r_1317_2_fwd_complex_formation
   KLMA_20795_folding [cell envelope] -> r 1317 2 fwd complex [cytoplasm]

8849. r_1317_2_rvs_complex_formation
   KLMA_20795_folding [cell envelope] -> r 1317 2 rvs complex [cytoplasm]

8850. r_1347_2_fwd_complex_formation
   KLMA_20795_folding [cell envelope] -> r 1347 2 fwd complex [cytoplasm]

8851. r_1347_2_rvs_complex_formation
   KLMA_20795_folding [cell envelope] -> r 1347 2 rvs complex [cytoplasm]

8852. r_1400_2_fwd_complex_formation
   KLMA_20795_folding [cell envelope] -> r 1400 2 fwd complex [cytoplasm]

8853. r_1400_2_rvs_complex_formation
   KLMA_20795_folding [cell envelope] -> r 1400 2 rvs complex [cytoplasm]

8854. r_1405_6_fwd_complex_formation
   KLMA_20795_folding [cell envelope] -> r 1405 6 fwd complex [cytoplasm]

8855. r_1405_6_rvs_complex_formation
   KLMA_20795_folding [cell envelope] -> r 1405 6 rvs complex [cytoplasm]

8856. r_1406_4_fwd_complex_formation
   KLMA_20795_folding [cell envelope] -> r 1406 4 fwd complex [cytoplasm]

8857. r_1406_4_rvs_complex_formation
   KLMA_20795_folding [cell envelope] -> r 1406 4 rvs complex [cytoplasm]

8858. r_1407_6_fwd_complex_formation
   KLMA_20795_folding [cell envelope] -> r 1407 6 fwd complex [cytoplasm]

8859. r_1407_6_rvs_complex_formation
   KLMA_20795_folding [cell envelope] -> r 1407 6 rvs complex [cytoplasm]

8860. r_1408_5_fwd_complex_formation
   KLMA_20795_folding [cell envelope] -> r 1408 5 fwd complex [cytoplasm]

8861. r_1408_5_rvs_complex_formation
   KLMA_20795_folding [cell envelope] -> r 1408 5 rvs complex [cytoplasm]

8862. r_1409_6_fwd_complex_formation
   KLMA_20795_folding [cell envelope] -> r 1409 6 fwd complex [cytoplasm]

8863. r_1409_6_rvs_complex_formation
   KLMA_20795_folding [cell envelope] -> r 1409 6 rvs complex [cytoplasm]

8864. r_1410_3_fwd_complex_formation
   KLMA_20795_folding [cell envelope] -> r 1410 3 fwd complex [cytoplasm]

8865. r_1410_3_rvs_complex_formation
   KLMA_20795_folding [cell envelope] -> r 1410 3 rvs complex [cytoplasm]

8866. r_1411_3_fwd_complex_formation
   KLMA_20795_folding [cell envelope] -> r 1411 3 fwd complex [cytoplasm]

8867. r_1411_3_rvs_complex_formation
   KLMA_20795_folding [cell envelope] -> r 1411 3 rvs complex [cytoplasm]

8868. r_1412_5_fwd_complex_formation
   KLMA_20795_folding [cell envelope] -> r 1412 5 fwd complex [cytoplasm]

8869. r_1412_5_rvs_complex_formation
   KLMA_20795_folding [cell envelope] -> r 1412 5 rvs complex [cytoplasm]

8870. r_1413_5_fwd_complex_formation
   KLMA_20795_folding [cell envelope] -> r 1413 5 fwd complex [cytoplasm]

8871. r_1413_5_rvs_complex_formation
   KLMA_20795_folding [cell envelope] -> r 1413 5 rvs complex [cytoplasm]

8872. r_1416_5_fwd_complex_formation
   KLMA_20795_folding [cell envelope] -> r 1416 5 fwd complex [cytoplasm]

8873. r_1416_5_rvs_complex_formation
   KLMA_20795_folding [cell envelope] -> r 1416 5 rvs complex [cytoplasm]

Subsystem: Transport